ARACHIDONIC ACID METABOLISM in an organism or community that the file does not name
Subsystem of AUG15_reduced_model_CF_ZeLa_P2_Bio146 (LewisLabUCSD/iCHO3K), a genome-scale metabolic model of an organism or community that the file does not name. It holds 11 reactions and 15 genes.

reaction | equation | compartment | EC | gene rule | PMID
HMR_0960: GapFill-R07034 | 2 reduced glutathione + 5-hydroperoxy-6-trans-8,11,14-cis-eicosatetraenoate <-> h2o + oxidized glutathione + 5(s)-hete | cytosol | - | Gpx2 or Gpx7 or Gpx3 or Gpx6 or Gpx5 or Gpx1 or Gpx8 | -
RE3476C: RE3476 | NADP+ + 5(s)-hete <-> H+ + NADPH + 5-oxo-(6e,8z,11z,14z)-eicosatetraenoic acid | cytosol | - | Chcr2 or LOC100752270 or Chcr1 | -
HMR_0980: Carbonyl Reductase (NADPH) | NADP+ + 5,12-dihydroxy-6,8,10,14-eicosatetraenoic acid <-> H+ + NADPH + 5-oxo-(6e,8z,11z,14z)-eicosatetraenoic acid | cytosol | - | LOC100771290 or Cbr3 | -
RE3526C: RE3526 | o2 + 2 5-oxo-(6e,8z,11z,14z)-eicosatetraenoic acid -> 2 5-oxo-12(s)-hydroxy-eicosa-6e,8z,10e,14z-tetraenoate | cytosol | - | Alox12 | -
RE3470C: RE3470 | NADP+ + 5,12-dihydroxy-6,8,10,14-eicosatetraenoic acid <-> H+ + NADPH + 5-oxo-12(s)-hydroxy-eicosa-6e,8z,10e,14z-tetraenoate | cytosol | - | Chcr2 or LOC100752270 or Chcr1 | -
HMR_1033: Arachidonate:Oxygen 12-Oxidoreductase | o2 + arachidonic acid -> 12(S)-HPETE | endoplasmic reticulum | - | Alox12 | -
HMR_1049: Glutathione Peroxidase | 12(S)-HPETE <-> (5z,9e,14z)-(8xi,11r,12s)-11,12-epoxy-8-hydroxyicosa-5,9,14-trienoate | endoplasmic reticulum | - | Gpx7 or Prdx6 or Gpx8 or Gpx4 or Gpx2 or Gpx6 or Gpx3 or Gpx5 or Gpx1 | -
HMR_1034: Arachidonate:Oxygen 12-Oxidoreductase | o2 + arachidonic acid -> 12(S)-HPETE | peroxisome | - | Alox12 | -
HMR_1048: Glutathione Peroxidase | 12(S)-HPETE <-> (5z,9e,14z)-(8xi,11r,12s)-11,12-epoxy-8-hydroxyicosa-5,9,14-trienoate | peroxisome | - | Gpx7 or Prdx6 or Gpx8 or Gpx4 or Gpx2 or Gpx6 or Gpx3 or Gpx5 or Gpx1 | -
RE3520C: RE3520 | 12(S)-HPETE <-> (5z,9e,14z)-(8xi,11r,12s)-11,12-epoxy-8-hydroxyicosa-5,9,14-trienoate | cytosol | - | Gpx4 | -
RE3520E: RE3520 | 12(S)-HPETE <-> (5z,9e,14z)-(8xi,11r,12s)-11,12-epoxy-8-hydroxyicosa-5,9,14-trienoate | extracellular space | - | Gpx5 or Gpx6 or Gpx7 or Gpx3 | -

Genes: Gpx2, Gpx7, Gpx3, Gpx6, Gpx5, Gpx1, Gpx8, LOC100771290, Cbr3, Alox12, Prdx6, Gpx4, Chcr2, LOC100752270, Chcr1